AGORA 1.03 Streptococcus parauberis KCTC 11537, a genome-scale metabolic model of Streptococcus parauberis KCTC 11537: subsystems with one or two reactions

Benzoate degradation
1. 4-oxalocrotonate tautomerase
   2-Hydroxymuconate ⇌ 4-Oxalocrotonate  (cytosol)
   Genes: g.3766.peg.2075
2. 4-carboxymuconolactone decarboxylase, EC 4.1.1.44
   2-Carboxy-2,5-dihydro-5-oxofuran-2-acetate + H+ → 5-Oxo-4,5-dihydrofuran-2-acetate + CO2  (cytosol)
   Genes: g.3766.peg.698

Aminobenzoate degradation
1. 4-Nitrophenyl phosphate phosphohydrolase
   4-nitrophenyl phosphate(2-) + H2O → H+ + phosphate + 4-Hydroxynitrobenzene, p-Nitrophenol  (cytosol)
   Genes: g.3766.peg.1240

beta-Alanine metabolism
1. Aminobutyraldehyde Dehydrogenase, EC 1.2.1.-, 1.2.1.19, 1.2.1.3
   4-Aminobutanal + H2O + NAD+ → 4-Aminobutanoate + 2 H+ + NADH  (cytosol)
   Genes: g.3766.peg.2036

Ascorbate and aldarate metabolism
1. L-ascorbate 6-phosphate lactonase, EC 3.1.1, 3.1.1.-
   L-ascorbate-6-phosphate + H2O → 3-keto-L-gulonate-6-phosphate + H+  (cytosol)
   Genes: g.3766.peg.1797
2. galactarate dehydratase, EC 4.2.1.42
   D-Galactarate → 5-Dehydro-4-deoxy-D-glucarate + H2O  (cytosol)
   Genes: g.3766.peg.542 or g.3766.peg.241

Biotin metabolism
1. biotin-[acetyl-CoA-carboxylase] ligase, irreversible
   Biotinyl-5-AMP + Diphosphate → ATP + Biotin + H+  (cytosol)
   Genes: g.3766.peg.158
2. biotin-carboxyl-carrier-protein:carbon-dioxide ligase (ADP-forming)
   Holocarboxylase (biotin covalent bound to Lys residue of apoC) + ATP + Bicarbonate → ADP + Carboxybiotin-carboxyl-carrier protein + H+ + phosphate  (cytosol)
   Genes: g.3766.peg.158 and g.3766.peg.158 and g.3766.peg.1230 and g.3766.peg.1479

Heme synthesis
1. Coproporphyrinogen Oxidase (O2 Required), EC 1.3.3.3
   Coproporphyrinogen III + 2 H+ + O2 → 2 CO2 + 2 H2O + Protoporphyrinogen IX  (cytosol)
   Genes: g.3766.peg.840
2. Uroporphyrinogen-Iii Synthase, EC 4.2.1.75
   Hydroxymethylbilane → H2O + Uroporphyrinogen III  (cytosol)
   Genes: g.3766.peg.147

Nucleotide sugar metabolism
1. Glucose-1-Phosphate Thymidylyltransferase, EC 2.7.7.24
   dTTP + D-Glucose 1-phosphate + H+ → dTDP-glucose(2-) + Diphosphate  (cytosol)
   Genes: g.3766.peg.752
2. DTDPglucose 4, 6-Dehydratase, EC 4.2.1.46
   dTDP-glucose(2-) → dTDP-4-dehydro-6-deoxy-alpha-D-glucose(2-) + H2O  (cytosol)
   Genes: g.3766.peg.241 or g.3766.peg.542

Glyoxylate and dicarboxylate metabolism
1. Glycoaldehyde:CO2 ligase
   CO2 + glycolaldehyde → H+ + 3-hydroxypyruvate  (cytosol)
   Genes: g.3766.peg.698
2. Phosphoglycolate Phosphatase, EC 3.1.3.18
   2-phosphonatoglycolate(3-) + H2O → glycolate + phosphate  (cytosol)
   Genes: g.3766.peg.1067

tRNA Charging
1. Glutamyl-tRNA synthetase, EC 6.1.1, 6.1.1.17, 6.1.1.24
   ATP + L-glutamate(1-) + tRNA (Glu) → AMP + L-Glutamyl-tRNA(Glu) + Diphosphate  (cytosol)
   Genes: g.3766.peg.1674

O-Glycan degradation
1. Sialidase, Cytosol (Neu2)
   GT1b + H2O → N-acetylneuraminate + GD1b  (cytosol)
   Genes: g.3766.peg.2328 or g.3766.peg.1407 or g.3766.peg.1445

Nitrogen metabolism
1. nitrate reductase NADPH
   H+ + NADPH + Nitrate → H2O + NADP+ + Nitrite  (cytosol)
   Genes: g.3766.peg.2145

Unassigned
1. Oxaloacetate Decarboxylase, EC 1.1.1.38, 1.1.1.40, 4.1.1.3
   H+ + Oxaloacetate → CO2 + pyruvate  (cytosol)
   Genes: g.3766.peg.171 or g.3766.peg.245 or g.3766.peg.635 or g.3766.peg.2023
2. ATP:(R)-Glycerate 3-Phosphotransferase Ec:2.7.1.31
   ATP + D-glycerate → 3-Phospho-D-glycerate + ADP + H+  (cytosol)
   Genes: g.3766.peg.623 or g.3766.peg.1281

Oxidative phosphorylation
1. Inorganic Diphosphatase, EC 3.6.1.1
   H2O + Diphosphate → H+ + 2 phosphate  (cytosol)
   Genes: g.3766.peg.602

Plant polysaccharide degradation
1. raffinose hydrolyzing enzyme, EC 3.2.1.26
   H2O + Raffinose → D-Fructose + Melibiose  (cytosol)
   Genes: g.3766.peg.833
2. sucrose hydrolyzing enzyme, EC 2.4.1.10, 2.4.1.4, 2.4.1.9
   H2O + Sucrose → D-Fructose + D-glucose  (cytosol)
   Genes: g.3766.peg.375 or g.3766.peg.235

Vitamin A metabolism
1. Retinol Dehydrogenase (All-Trans), EC 1.1.1.1, 1.1.1.105
   NAD+ + All-trans-Retinol ⇌ H+ + NADH + All-trans-Retinal  (cytosol)
   Genes: g.3766.peg.1032 or g.3766.peg.1022 or g.3766.peg.1010 or g.3766.peg.225 or g.3766.peg.1238

Lipoate metabolism
1. RE1944, EC 2.7.7.63, 6.3.1.20
   ATP + Lipoate ⇌ lipoyl-AMP(1-) + Diphosphate  (cytosol)
   Genes: g.3766.peg.10 or g.3766.peg.2082

Naphthalene degradation
1. Acetyl-CoA:acetoacetyl-CoA transferase, alpha subunit (EC 2.8.3.8)
   Naphthyl-2-methyl-succinic acid + Succinyl-CoA ⇌ Naphthyl-2-methyl-succinyl-CoA + Succinate  (cytosol)
   Genes: unknown gene and g.3766.peg.1867

ROS detoxification
1. Superoxide Dismutase, EC 1.15.1.1
   2 H+ + 2 superoxide → Hydrogen peroxide + O2  (cytosol)
   Genes: g.3766.peg.847
2. hydrogen peroxide reductase (thioredoxin), EC 1.11.1.15, 1.11.1.16
   Hydrogen peroxide + Reduced thioredoxin → 2 H2O + Oxidized thioredoxin  (cytosol)
   Genes: g.3766.peg.438

Others
1. Peptide-methionine thioredoxin-disulfide S-oxidoreductase
   H2O + Peptide-L-methionine + Oxidized thioredoxin ⇌ Peptide-L-methionine (R)-S-oxide + Reduced thioredoxin  (cytosol)
   Genes: g.3766.peg.84

Sulfur metabolism
1. Thioredoxin reductase (EC 1.8.1.9)
   H+ + NADPH + Oxidized thioredoxin ⇌ NADP+ + Reduced thioredoxin  (cytosol)
   Genes: g.3766.peg.1201 or g.3766.peg.1106
2. Thiosulfate thiol sulfurtransferase
   2 Reduced glutathione + thiosulfate(2-) ⇌ Oxidized glutathione + Hydrogen sulfide + Sulfite  (cytosol)
   Genes: g.3766.peg.1804 or g.3766.peg.2201

Bile acid synthesis
1. Alcohol Dehydrogenase Bile Acid Biosynthesis
   NAD+ + 5beta-cholestane-3alpha,7alpha,26-triol ⇌ H+ + NADH + 3alpha,7alpha-dihydroxy-5beta-cholestan-26-al  (cytosol)
   Genes: g.3766.peg.225 or g.3766.peg.1032 or g.3766.peg.1010 or g.3766.peg.1022 or g.3766.peg.1238